One subsystem of Lactobacillus plantarum strain SRCM102022 (Tjmoutinho/Lactobacillus), a genome-scale metabolic model of Lactiplantibacillus plantarum: 3 reactions and 3 genes.
The model file names no subsystems; reactions are grouped by the subsystem or pathway that their identifiers have in BiGG, VMH, KEGG or MetaCyc, so a group may be only a fragment of its pathway.

reaction | equation | compartment | EC | gene rule | PMID
CTP:ethanolamine-phosphate cytidylyltransferase | CTP + Ciliatine ⇌ PPi + H+ + CMPciliatine | cytosol | 2.7.7.14 | 1590_._481_._peg_._1284 | -
(2-Aminoethyl)phosphonate:pyruvate aminotransferase | Pyruvate + Ciliatine ⇌ L-Alanine + Phosphonoacetaldehyde | cytosol | 2.6.1.37 | 1590_._481_._peg_._615 | -
2-Phosphonoacetaldehyde phosphonohydrolase | H2O + Phosphonoacetaldehyde → Phosphate + H+ + Acetaldehyde | cytosol | 3.11.1.1 | 1590_._481_._peg_._616 | -

Genes: 1590_._481_._peg_._1284, 1590_._481_._peg_._616, 1590_._481_._peg_._615

Subsystem: Phosphonate and phosphinate metabolism